Terpenoid backbone biosynthesis in Limosilactobacillus mucosae
Subsystem of Limosilactobacillus_mucosae_MAG_02_testmultiplegenomes (TheMEMOLab/SalmonMicrobialGenomeAtlas_SMGA), a genome-scale metabolic model of Limosilactobacillus mucosae. It holds 9 reactions and 6 genes.
The model file names no subsystems; reactions are grouped by the subsystem or pathway that their identifiers have in BiGG, VMH, KEGG or MetaCyc, so a group may be only a fragment of its pathway.

1. Mevalonate NADP plus oxidoreductase CoA acylating (R_rxn01501), EC 1.1.1.34
   2 H+ + 2 NADPH + Hydroxymethylglutaryl CoA -> 2 NADP+ + CoA + mev_R  (cytosol)
   Genes: Limosilactobacillus_mucosae_MAG_02__testmultiplegenomes.RAST.CDS.1368

2. ATP R mevalonate 5 phosphotransferase (R_rxn01607), EC 2.7.1.36
   ATP + mev_R -> H+ + ADP + R 5 Phosphomevalonate  (cytosol)
   Genes: Limosilactobacillus_mucosae_MAG_02__testmultiplegenomes.RAST.CDS.850

3. ATP R 5 phosphomevalonate phosphotransferase (R_rxn02322), EC 2.7.4.2
   ATP + H+ + R 5 Phosphomevalonate -> ADP + R 5 Diphosphomevalonate  (cytosol)
   Genes: Limosilactobacillus_mucosae_MAG_02__testmultiplegenomes.RAST.CDS.848

4. ATP R 5 diphosphomevalonate carboxy lyase adding ATP isopentenyl diphosphate forming (R_rxn00829), EC 4.1.1.33
   ATP + R 5 Diphosphomevalonate -> ADP + Phosphate + CO2 + Isopentenyl diphosphate  (cytosol)
   Genes: Limosilactobacillus_mucosae_MAG_02__testmultiplegenomes.RAST.CDS.849

5. Isopentenyl diphosphate delta3 delta2 isomerase (R_rxn00830), EC 5.3.3.2
   Isopentenyl diphosphate <-> Dimethylallyl diphosphate  (cytosol)
   Genes: Limosilactobacillus_mucosae_MAG_02__testmultiplegenomes.RAST.CDS.847

6. GPPSYN RXN (R_rxn01213), EC 2.5.1.1
   Isopentenyl diphosphate + Dimethylallyl diphosphate -> H+ + Diphosphate + Geranyl diphosphate  (cytosol)
   Genes: unknown gene

7. Geranyl diphosphate isopentenyl diphosphate geranyltrans transferase (R_rxn01466), EC 2.5.1.10
   Isopentenyl diphosphate + Geranyl diphosphate -> H+ + Diphosphate + Farnesyl diphosphate  (cytosol)
   Genes: Limosilactobacillus_mucosae_MAG_02__testmultiplegenomes.RAST.CDS.1118

8. 2E 6E farnesyl diphosphate isopentenyl diphosphate farnesyltranstransferase adding 4 isopentenyl units (R_rxn16108), EC 2.5.1.30
   4 Isopentenyl diphosphate + Farnesyl diphosphate -> 4 H+ + 4 Diphosphate + All-trans-Heptaprenyl diphosphate  (cytosol)
   Genes: unknown gene

9. 2E 6E farnesyl diphosphate isopentenyl diphosphate cistransferase adding 8 isopentenyl units (R_rxn04308), EC 2.5.1.31
   7 Isopentenyl diphosphate + Trans,trans,cis-Geranylgeranyl diphosphate -> 7 H+ + 7 Diphosphate + Undecaprenyl diphosphate  (cytosol)
   Genes: unknown gene